One subsystem of 2702.527 (emmamglass/bacterialvaginosis_interactions), a genome-scale metabolic model of Gardnerella vaginalis: 6 reactions and 7 genes.
The model file names no subsystems; reactions are grouped by the subsystem or pathway that their identifiers have in BiGG, VMH, KEGG or MetaCyc, so a group may be only a fragment of its pathway.
The model names genes by KEGG entries, such as gvh:HMPREF9231_1385. These are probably homologs, not this organism's own genes.

1. R06099, EC 3.2.1.23
   LacCer + H2O ⇌ alpha-D-Galactose + Glucocerebroside  (cytosol)
   Genes: gvh:HMPREF9231_1385 or tit:Thit_0052 or alus:STSP2_02529 or lrs:PX52LOC_03356

2. Sulfatide sulfohydrolase, EC 3.1.6.1, 3.1.6.8
   Sulfatide + H2O ⇌ Sulfate + H+ + Cerebroside  (cytosol)
   Genes: vir:X953_15095

3. Acylneuraminyl hydrolase, EC 3.2.1.18
   Cerebroside + 5-acetamido-3,5-dideoxy-D-glycero-beta-D-galacto-non-2-ulopyranosonate ⇌ GM4 + H2O  (cytosol)
   Genes: erm:EYR00_12930 or gvh:HMPREF9231_0063

4. 3-sn-phosphatidate phosphohydrolase, EC 3.1.3.-, 3.1.3.4
   Sphinganine 1-phosphate + H2O → Sphinganine + Phosphate  (cytosol)

5. Sphinganine:NADP+ 3-oxidoreductase, EC 1.1.1.102
   NADP + Sphinganine ⇌ 3-Dehydrosphinganine + NADPH + H+  (cytosol)

6. 3-oxosphinganine synthetase, EC 2.3.1.50
   L-Serine + H+ + Palmitoyl-CoA ⇌ CoA + CO2 + 3-Dehydrosphinganine  (cytosol)

Subsystem: Sphingolipid metabolism